Unified Creole Potato Metabolic Model (oquinterol/GEMs-Phureja-Creole): Biotin metabolism
Organism: an organism or community that the file does not name
3 reactions and 4 genes.
The model file names no subsystems; reactions are grouped by the subsystem or pathway that their identifiers have in BiGG, VMH, KEGG or MetaCyc, so a group may be only a fragment of its pathway.

- L-Alanine + H+ + Pimeloyl-CoA ⇌ CoA + CO2 + 8-Amino-7-oxononanoate in the cytosol. 6-Carboxyhexanoyl-CoA:L-alanine C-carboxyhexanoyltransferase (EC 2.3.1.47), encoded by g97423.t1.
- S-Adenosyl-L-methionine + 8-Amino-7-oxononanoate ⇌ 7-8-Diaminononanoate + S-Adenosyl-4-methylthio-2-oxobutanoate in the m0. S-Adenosyl-L-methionine:8-amino-7-oxononanoate aminotransferase (EC 2.6.1.62), encoded by g102472.t1 or g105301.t1 or g105303.t1.
- ATP + CO2 + 7-8-Diaminononanoate ⇌ ADP + Phosphate + 3 H+ + Dethiobiotin in the m0. 7,8-Diaminononanoate:carbon-dioxide cyclo-ligase (EC 6.3.3.3), encoded by g102472.t1 or g105301.t1 or g105303.t1.

Genes: g102472.t1, g105301.t1, g105303.t1, g97423.t1